One subsystem of 52226.0 (lanl/friendlyNets), a genome-scale metabolic model of Mitsuokella multacida: 3 reactions and 5 genes.
The model file names no subsystems; reactions are grouped by the subsystem or pathway that their identifiers have in BiGG, VMH, KEGG or MetaCyc, so a group may be only a fragment of its pathway.

- Glycerol + NAD <-> Glycerone + NADH + H+ in the cytosol. glycerol:NAD+ 2-oxidoreductase (EC 1.1.1.6), encoded by WP_040636479.1.
- NAD + Glycerol <-> NADH + H+ + D-Glyceraldehyde in the cytosol. Glycerol:NAD+ oxidoreductase (EC 1.1.1.-, 1.1.1.1, 1.1.1.21), encoded by WP_235268648.1 or WP_118175860.1 or WP_118175832.1.
- H2O + NAD + D-Glyceraldehyde -> NADH + 2 H+ + Glycerate in the cytosol. D-Glyceraldehyde:NAD+ oxidoreductase (EC 1.2.1.3), encoded by WP_118175830.1.

Subsystem: Glycerolipid metabolism